A KEGG organism pathway
Organism: Janthinobacterium sp. LM6 (Prokaryotes > Bacteria > Betaproteobacteria > Janthinobacterium)
Genes are placed on KEGG's reference pathway by orthology. The organism may not use every step.

[Interactions and regulation (reference wiring, genes placed by orthology)]
  BZG29_10375 [cheA]/BZG29_21980 [cheA] activates BZG29_08030 [cheY] group (BZG29_08030 [cheY], BZG29_10370 [cheY], BZG29_10405 [cheY], BZG29_27020 [cheY], BZG29_22505 [cheY]), BZG29_10400 [cheB]/BZG29_22080 [cheB]/BZG29_20455 [cheBR] and BZG29_22640 [cheV] by phosphorylation.
  BZG29_10400 [cheB]/BZG29_22080 [cheB]/BZG29_20455 [cheBR] activates and inhibits BZG29_24280 [mcp] group (BZG29_24280 [mcp], BZG29_19255 [mcp], BZG29_13965 [mcp], BZG29_18295 [mcp], BZG29_00135 [mcp], BZG29_01365 [mcp], BZG29_01465 [mcp], BZG29_11995 [mcp], BZG29_12535 [mcp], BZG29_13035 [mcp], BZG29_13040 [mcp], BZG29_20075 [mcp], BZG29_20750 [mcp], BZG29_14645 [mcp], BZG29_25625 [mcp], BZG29_21550 [mcp], BZG29_06685 [mcp], BZG29_22695 [mcp], BZG29_03020 [mcp], BZG29_10385 [mcp], BZG29_19755 [mcp], BZG29_09655 [mcp], BZG29_18355 [mcp], BZG29_00050 [tsr], BZG29_15280 [tsr]) and BZG29_04170 [aer]/BZG29_01135 [aer]/BZG29_10235 [aer] by demethylation.
  BZG29_04170 [aer]/BZG29_01135 [aer]/BZG29_10235 [aer] activates the complex of BZG29_13030 [cheW] group (BZG29_13030 [cheW], BZG29_13740 [cheW], BZG29_20335 [cheW], BZG29_10380 [cheW], BZG29_15965 [cheW]) + BZG29_10375 [cheA]/BZG29_21980 [cheA].
  BZG29_24280 [mcp] group activates the complex of BZG29_13030 [cheW] group + BZG29_10375 [cheA]/BZG29_21980 [cheA].
  BZG29_08030 [cheY] group acts indirectly on the complex of BZG29_12790 [fliN]/BZG29_22860 [fliN] + BZG29_12785 [fliM]/BZG29_22855 [fliM] + fliG/BZG29_22825 [fliG].
  BZG29_08030 [cheY] group dissociates from BZG29_22510 [cheC].
  BZG29_22510 [cheC] binds BZG29_10395 [cheD]/BZG29_15960 [cheD].
  BZG29_10395 [cheD]/BZG29_15960 [cheD] activates BZG29_24280 [mcp] group and BZG29_04170 [aer]/BZG29_01135 [aer]/BZG29_10235 [aer].
  The complex of BZG29_12790 [fliN]/BZG29_22860 [fliN] + BZG29_12785 [fliM]/BZG29_22855 [fliM] + fliG/BZG29_22825 [fliG] acts indirectly on the complex of motC group (motC, BZG29_20190 [motA], BZG29_10355 [motA], BZG29_12720 [motA]) + BZG29_12715 [motB]/BZG29_10360 [motB]/BZG29_22985 [motB].
  BZG29_10390 [cheR] group (BZG29_10390 [cheR], BZG29_22085 [cheR], BZG29_15720 [cheR], BZG29_15955 [cheR], BZG29_20455 [cheBR]) activates and inhibits BZG29_24280 [mcp] group and BZG29_04170 [aer]/BZG29_01135 [aer]/BZG29_10235 [aer] by methylation.
  BZG29_21985 [cheZ] inhibits BZG29_08030 [cheY] group by dephosphorylation.
  BZG29_12790 [fliN]/BZG29_22860 [fliN] inhibits BZG29_08030 [cheY] group by dephosphorylation.
  Maltose activates BZG29_11410 [malE].
  D-Ribose activates BZG29_00380 [rbsB]/BZG29_02370 [rbsB]/BZG29_15875 [rbsB].
  Serine activates BZG29_00050 [tsr]/BZG29_15280 [tsr].
  BZG29_00050 [tsr]/BZG29_15280 [tsr] activates the complex of BZG29_13030 [cheW] group + BZG29_10375 [cheA]/BZG29_21980 [cheA].

[Genes]
  BZG29_24280: methyl-accepting chemotaxis protein [K03406]
  BZG29_19255: methyl-accepting chemotaxis protein [K03406]
  BZG29_13965: chemotaxis protein [K03406]
  BZG29_18295: chemotaxis protein [K03406]
  BZG29_00135: chemotaxis protein [K03406]
  BZG29_01365: methyl-accepting chemotaxis protein [K03406]
  BZG29_01465: chemotaxis protein [K03406]
  BZG29_11995: methyl-accepting chemotaxis protein [K03406]
  BZG29_12535: chemotaxis protein [K03406]
  BZG29_13035: hypothetical protein [K03406]
  BZG29_13040: hypothetical protein [K03406]
  BZG29_20075: hypothetical protein [K03406]
  BZG29_20750: chemotaxis protein [K03406]
  BZG29_14645: chemotaxis protein [K03406]
  BZG29_25625: chemotaxis protein [K03406]
  BZG29_21550: methyl-accepting chemotaxis protein [K03406]
  BZG29_06685: methyl-accepting chemotaxis protein [K03406]
  BZG29_22695: hypothetical protein [K03406]
  BZG29_03020: methyl-accepting chemotaxis protein [K03406]
  BZG29_10385: methyl-accepting chemotaxis protein [K03406]
  BZG29_19755: hypothetical protein [K03406]
  BZG29_09655: chemotaxis protein [K03406]
  BZG29_18355: methyl-accepting chemotaxis protein [K03406]
  BZG29_00050: hypothetical protein [K05874]
  BZG29_15280: methyl-accepting chemotaxis protein [K05874]
  BZG29_04170: chemotaxis protein [K03776]
  BZG29_01135: chemotaxis protein [K03776]
  BZG29_10235: chemotaxis protein [K03776]
  BZG29_11410: maltose ABC transporter substrate-binding protein MalE [K10108]
  BZG29_00380: LacI family transcriptional regulator [K10439]
  BZG29_02370: ABC transporter substrate-binding protein [K10439]
  BZG29_15875: transcriptional regulator [K10439]
  BZG29_10375: chemotaxis protein CheA [K03407; EC 2.7.13.3]
  BZG29_21980: chemotaxis protein CheA [K03407; EC 2.7.13.3]
  BZG29_13030: chemotaxis protein CheW [K03408]
  BZG29_13740: chemotaxis protein CheW [K03408]
  BZG29_20335: chemotaxis protein CheW [K03408]
  BZG29_10380: chemotaxis protein CheW [K03408]
  BZG29_15965: chemotaxis protein CheW [K03408]
  BZG29_08030: response regulator [K03413]
  BZG29_10370: response regulator [K03413]
  BZG29_10405: response regulator [K03413]
  BZG29_27020: hypothetical protein [K03413]
  BZG29_22505: response regulator [K03413]
  BZG29_22510: chemotaxis protein CheC [K03410]
  BZG29_21985: chemotaxis protein CheZ [K03414]
  BZG29_10400: chemotaxis response regulator protein-glutamate methylesterase [K03412; EC 3.1.1.61, 3.5.1.44]
  BZG29_22080: chemotaxis protein CheB [K03412; EC 3.1.1.61, 3.5.1.44]
  BZG29_20455: chemotaxis protein CheB [K13924; EC 2.1.1.80, 3.1.1.61]
  BZG29_22640: chemotaxis protein CheV [K03415]
  BZG29_10395: chemotaxis protein CheD [K03411; EC 3.5.1.44]
  BZG29_15960: hypothetical protein [K03411; EC 3.5.1.44]
  BZG29_10390: chemotaxis protein CheR [K00575; EC 2.1.1.80]
  BZG29_22085: chemotaxis protein CheR [K00575; EC 2.1.1.80]
  BZG29_15720: chemotaxis protein CheR [K00575; EC 2.1.1.80]
  BZG29_15955: chemotaxis protein [K00575; EC 2.1.1.80]
  fliG (BZG29_12770): flagellar motor switch protein FliG [K02410]
  BZG29_22825: flagellar motor switch protein FliG [K02410]
  BZG29_12785: hypothetical protein [K02416]
  BZG29_22855: flagellar motor switch protein FliM [K02416]
  BZG29_12790: flagellar motor switch protein FliN [K02417]
  BZG29_22860: flagellar motor switch protein FliN [K02417]
  BZG29_20190: flagellar motor stator protein MotA [K02556]
  BZG29_10355: flagellar motor stator protein MotA [K02556]
  BZG29_12720: flagellar motor stator protein MotA [K02556]
  motC (BZG29_22990): flagellar motor protein [K02556]
  BZG29_12715: histidine kinase [K02557]
  BZG29_10360: flagellar motor protein MotB [K02557]
  BZG29_22985: flagellar motor protein MotD [K02557]

The pathway described above: Bacterial chemotaxis - Janthinobacterium sp. LM6
KEGG pathway jal02030
Class: Cellular Processes > Cell motility
